Cardiolipin Biosynthesis CL(i-12:0/a-25:0/a-13:0/a-21:0)[rac] (SMP0426012)

Organism: Mus musculus
Category: Metabolite Pathway / Metabolic

Summary:
Cardiolipin (CL) is an important component of the inner mitochondrial membrane where it constitutes about 20% of the total lipid composition. It is essential for the optimal function of numerous enzymes that are involved in mitochondrial energy metabolism (Wikipedia). Cardiolipin biosynthesis occurs mainly in the mitochondria, but there also exists an alternative synthesis route for CDP-diacylglycerol that takes place in the endoplasmic reticulum. This second route may supplement this pathway. All membrane-localized enzymes are coloured dark green in the image. First, dihydroxyacetone phosphate (or glycerone phosphate) from glycolysis is used by the cytosolic enzyme glycerol-3-phosphate dehydrogenase [NAD(+)] to synthesize sn-glycerol 3-phosphate. Second, the mitochondrial outer membrane enzyme glycerol-3-phosphate acyltransferase esterifies an acyl-group to the sn-1 position of sn-glycerol 3-phosphate to form 1-acyl-sn-glycerol 3-phosphate (lysophosphatidic acid or LPA). Third, the enzyme 1-acyl-sn-glycerol-3-phosphate acyltransferase converts LPA into phosphatidic acid (PA or 1,2-diacyl-sn-glycerol 3-phosphate) by esterifying an acyl-group to the sn-2 position of the glycerol backbone. PA is then transferred to the inner mitochondrial membrane to continue cardiolipin synthesis. Fourth, magnesium-dependent phosphatidate cytidylyltransferase catalyzes the conversion of PA into CDP-diacylglycerol. Fifth, CDP-diacylglycerol--glycerol-3-phosphate 3-phosphatidyltransferase synthesizes phosphatidylglycerophosphate (PGP). Sixth, phosphatidylglycerophosphatase and protein-tyrosine phosphatase dephosphorylates PGP to form phosphatidylglycerol (PG). Last, cardiolipin synthase catalyzes the synthesis of cardiolipin by transferring a phosphatidyl group from a second CDP-diacylglycerol to PG. It requires a divalent metal cation cofactor.

References:
PMID 3027100, PMID 3755721, PMID 3015943, PMID 1721057, PMID 16682971, PMID 16141072